One subsystem of 3C02 (sirno/niche_expansion_data), a genome-scale metabolic model of an organism or community that the file does not name: 13 reactions and 17 genes.
The model file names no subsystems; reactions are grouped by the subsystem or pathway that their identifiers have in BiGG, VMH, KEGG or MetaCyc, so a group may be only a fragment of its pathway.

reaction | equation | compartment | EC | gene rule | PMID
Aspartate kinase | L-Aspartate + ATP <-> 4-Phospho-L-aspartate + ADP | cytosol | 2.7.2.4 | SEED_fig_666_1483_peg_1989 or SEED_fig_666_1483_peg_2156 or SEED_fig_666_1483_peg_3042 or SEED_fig_666_1483_peg_756 | -
Aspartate-semialdehyde dehydrogenase | L-Aspartate 4-semialdehyde + NADP+ + Phosphate <-> 4-Phospho-L-aspartate + H+ + NADPH | cytosol | 1.2.1.11 | SEED_fig_666_1483_peg_3644 or SEED_fig_666_1483_peg_3699 | -
L-allo-threonine dehydrogenase | L-Allo-threonine + NADP+ <-> L-2-Amino-3-oxobutanoate + H+ + NADPH | cytosol | 1.1.1.381 | SEED_fig_666_1483_peg_3682 or SEED_fig_666_1483_peg_4179 | -
Homoserine dehydrogenase (NADPH) | L-Homoserine + NADP+ <-> L-Aspartate 4-semialdehyde + H+ + NADPH | cytosol | 1.1.1.3 | SEED_fig_666_1483_peg_2156 or SEED_fig_666_1483_peg_756 | -
Dihydrodipicolinate synthase | L-Aspartate 4-semialdehyde + Pyruvate -> 2,3-Dihydrodipicolinate + H+ + 2 H2O | cytosol | - | SEED_fig_666_1483_peg_3539 | -
Dihydrodipicolinate reductase (NADPH) | 2,3-Dihydrodipicolinate + H+ + NADPH -> NADP+ + 2,3,4,5-Tetrahydrodipicolinate | cytosol | 1.3.1.26 | SEED_fig_666_1483_peg_2134 | -
Tetrahydrodipicolinate succinylase | H2O + Succinyl-CoA + 2,3,4,5-Tetrahydrodipicolinate -> CoA + N-Succinyl-2-L-amino-6-oxoheptanedioate | cytosol | 2.3.1.117 | SEED_fig_666_1483_peg_2473 | -
Succinyldiaminopimelate transaminase | 2-Oxoglutarate + N-Succinyl-LL-2,6-diaminoheptanedioate <-> L-Glutamate + N-Succinyl-2-L-amino-6-oxoheptanedioate | cytosol | 2.6.1.17 | SEED_fig_666_1483_peg_787 | -
Homoserine kinase | ATP + L-Homoserine -> ADP + H+ + O-Phospho-L-homoserine | cytosol | 2.7.1.39 | SEED_fig_666_1483_peg_2157 | -
Threonine synthase | H2O + O-Phospho-L-homoserine -> Phosphate + L-Threonine | cytosol | 4.2.3.1 | SEED_fig_666_1483_peg_2158 | -
Succinyl-diaminopimelate desuccinylase | H2O + N-Succinyl-LL-2,6-diaminoheptanedioate -> LL-2,6-Diaminoheptanedioate + Succinate | cytosol | 3.5.1.18 | SEED_fig_666_1483_peg_3543 | -
Diaminopimelate epimerase | LL-2,6-Diaminoheptanedioate <-> Meso-2,6-Diaminoheptanedioate | cytosol | 5.1.1.7 | SEED_fig_666_1483_peg_2201 | -
Diaminopimelate decarboxylase | Meso-2,6-Diaminoheptanedioate + H+ -> CO2 + L-Lysine | cytosol | 4.1.1.20 | SEED_fig_666_1483_peg_2202 | -

Genes: SEED_fig_666_1483_peg_3644, SEED_fig_666_1483_peg_3699, SEED_fig_666_1483_peg_1989, SEED_fig_666_1483_peg_2156, SEED_fig_666_1483_peg_3042, SEED_fig_666_1483_peg_756, SEED_fig_666_1483_peg_3682, SEED_fig_666_1483_peg_4179, SEED_fig_666_1483_peg_2202, SEED_fig_666_1483_peg_2201, SEED_fig_666_1483_peg_2134, SEED_fig_666_1483_peg_3539, SEED_fig_666_1483_peg_2157, SEED_fig_666_1483_peg_3543, SEED_fig_666_1483_peg_787, SEED_fig_666_1483_peg_2473, SEED_fig_666_1483_peg_2158

Subsystem: Threonine and Lysine Metabolism